AGORA2 Escherichia coli DEC7B: Methane metabolism
Organism: Escherichia coli DEC7B
5 reactions and 8 genes.

1. 6-phospho-3-hexuloisomerase (6P3HXI), EC 5.3.1.27
   D-arabino-6-Phospho-hex-3-ulose <-> D-Fructose 6-phosphate  (cytosol)
   Genes: (ECDEC7B_RS13735 or WP_000116013.1) or (ECDEC7B_RS06135 or WP_001149591.1)

2. alpha,beta-Dihydroxyethyl-TPP:formaldehyde glycolaldehydetransferase (FALDGAT)
   alpha,beta-Dihydroxyethyl-ThDP + formaldehyde <-> glycerone + proton + Thiamine diphosphate  (cytosol)
   Genes: WP_000006815.1

3. D-Xylulose-5-phosphate:formaldehyde glycolaldehydetransferase (X5PGAT)
   formaldehyde + D-xylulose 5-phosphate(2-) <-> glycerone + Glyceraldehyde 3-phosphate  (cytosol)
   Genes: WP_000006815.1

4. formaldehyde dehydrogenase (FALDH2), EC 1.1.1, 1.1.1.284
   hydroxymethylglutathione + Nicotinamide adenine dinucleotide <-> S-formylglutathionate(1-) + proton + Nicotinamide adenine dinucleotide - reduced  (cytosol)
   Genes: ECDEC7B_RS21655 or WP_000842102.1

5. S-(hydroxymethyl)glutathione:NADP+ oxidoreductase (SHMGTyOX), EC 1.1.1.284
   S-(hydroxymethyl)glutathione(1-) + Nicotinamide adenine dinucleotide phosphate <-> S-formylglutathionate(1-) + proton + Nicotinamide adenine dinucleotide phosphate - reduced  (cytosol)
   Genes: WP_000646137.1 or (ECDEC7B_RS21655 or WP_000842102.1)